One subsystem of Path2Models BMID000000141522, a genome-scale metabolic model of Escherichia coli O55:H7 (strain CB9615 / EPEC): 14 reactions and 24 genes.
The model assigns no subsystems; reactions are grouped by the KEGG pathway of their KEGG reaction, so a group may be only a fragment of its pathway. Arrows are two-way because the pipeline did not curate directions.

- D-xylulose 5-phosphate(2-) ⇌ L-ribulose 5-phosphate(2-) in the intracellular. L-ribulose-5-phosphate 4-epimerase (EC 5.1.3.4), encoded by G2583_0064 or G2583_5025 or MetaCyc_GI1N_63_MONOMER or MetaCyc_GI1N_5026_MONOMER. KEGG R05850.
- L-xylulose 5-phosphate(2-) ⇌ L-ribulose 5-phosphate(2-) in the intracellular. L-ribulose-5-phosphate 3-epimerase (EC 5.-.-.-, 5.1.3.1, 5.1.3.22), encoded by G2583_5024 or MetaCyc_GI1N_5025_MONOMER. KEGG R03244.
- ascorbate + Protein N(pi)-phospho-L-histidine ⇌ Protein histidine + L-ascorbate-6-phosphate in the intracellular. R07671 (EC 2.7.1.69), encoded by G2583_0133 or G2583_1091 or G2583_1092 or G2583_5020 or G2583_5021 or G2583_5022. KEGG R07671.
- H2O + L-ascorbate-6-phosphate ⇌ H(+) + 3-dehydro-L-gulonate 6-phosphate in the intracellular. R07677 (EC 3.1.1.-), encoded by G2583_5019. KEGG R07677.
- H(+) + 3-dehydro-L-gulonate 6-phosphate ⇌ L-xylulose 5-phosphate(2-) + CO(2) in the intracellular. 3-dehydro-L-gulonate-6-phosphate carboxy-lyase (EC 4.1.1.85), encoded by G2583_5023 or MetaCyc_GI1N_5024_MONOMER. KEGG R07125.
- H(+) + 3-dehydro-L-gulonate 6-phosphate + ADP ⇌ ATP + 3-dehydro-L-gulonate in the intracellular. ATP:3-dehydro-L-gulonate 6-phosphotransferase (EC 2.7.1.53), no gene assigned. KEGG R07127.
- H(+) + NADH(2-) + 2,3-diketogulonate ⇌ 3-dehydro-L-gulonate + NAD(+) in the intracellular. 3-Dehydro-L-gulonate:NAD+ 2-oxidoreductase (EC 1.1.1.130), no gene assigned. KEGG R02637.
- H2O + UDP-D-glucose(2-) + 2 NAD(+) ⇌ 3 H(+) + 2 NADH(2-) + UDP-alpha-D-glucuronate(3-) in the intracellular. UDP-glucose:NAD+ 6-oxidoreductase (EC 1.1.1.22), encoded by G2583_2549 or MetaCyc_GI1N_2550_MONOMER. KEGG R00286.
- pyruvate + 2-hydroxy-3-oxopropanoate ⇌ 2-dehydro-3-deoxy-D-glucarate(2-) in the intracellular. R03277 (EC 4.1.2.20), encoded by G2583_3848 or MetaCyc_GI1N_3850_MONOMER. KEGG R03277.
- H2O + 2-dehydro-3-deoxy-D-glucarate(2-) ⇌ D-glucarate in the intracellular. D-glucarate hydro-lyase (EC 4.2.1.40), encoded by G2583_3439. KEGG R08056.
- H2O + 5-dehydro-4-deoxy-D-glucarate(2-) ⇌ D-glucarate in the intracellular. D-Glucarate hydro-lyase (EC 4.2.1.40), encoded by G2583_3439 or MetaCyc_GI1N_3442_MONOMER or MetaCyc_GI1N_3443_MONOMER. KEGG R02752.
- pyruvate + 2-hydroxy-3-oxopropanoate ⇌ 5-dehydro-4-deoxy-D-glucarate(2-) in the intracellular. 5-Dehydro-4-deoxy-D-glucarate tartronate-semialdehyde-lyase (EC 4.1.2.20), encoded by G2583_3848 or MetaCyc_GI1N_3850_MONOMER. KEGG R02754.
- H2O + 5-dehydro-4-deoxy-D-glucarate(2-) ⇌ D-galactarate in the intracellular. galactarate hydro-lyase (5-dehydro-4-deoxy-D-glucarate-forming) (EC 4.2.1.42), encoded by G2583_3850 or MetaCyc_GI1N_3852_MONOMER. KEGG R05608.
- H2O + L-galactose 1-phosphate(2-) ⇌ L-galactopyranose + phosphate in the intracellular. R07674 (EC 3.1.3.-), no gene assigned. KEGG R07674.

Genes: G2583_0064, G2583_5025, MetaCyc_GI1N_63_MONOMER, MetaCyc_GI1N_5026_MONOMER, G2583_2549, MetaCyc_GI1N_2550_MONOMER, G2583_0133, G2583_1091, G2583_1092, G2583_5020, G2583_5021, G2583_5022, G2583_5019, G2583_5023, MetaCyc_GI1N_5024_MONOMER, G2583_5024, MetaCyc_GI1N_5025_MONOMER, G2583_3848, MetaCyc_GI1N_3850_MONOMER, G2583_3439, MetaCyc_GI1N_3442_MONOMER, MetaCyc_GI1N_3443_MONOMER, G2583_3850, MetaCyc_GI1N_3852_MONOMER

Subsystem: Ascorbate and aldarate metabolism